Path2Models BMID000000142103: Cysteine and methionine metabolism
Organism: Pasteurella multocida subsp. multocida str. 3480
25 reactions and 15 genes.
The model assigns no subsystems; reactions are grouped by the KEGG pathway of their KEGG reaction, so a group may be only a fragment of its pathway. Arrows are two-way because the pipeline did not curate directions.

- ATP + L-aspartate(1-) <-> 4-phosphonato-L-aspartic acid(2-) + ADP in the intracellular. ATP:L-aspartate 4-phosphotransferase (EC 2.7.2.4), encoded by NT08PM_0313 or NT08PM_1223.
- H(+) + 4-phosphonato-L-aspartic acid(2-) + NADPH <-> L-aspartate 4-semialdehyde + NADP(+) + phosphate in the intracellular. L-Aspartate-4-semialdehyde:NADP+ oxidoreductase (phosphorylating) (EC 1.2.1.11), encoded by NT08PM_1969.
- H(+) + NADH(2-) + L-aspartate 4-semialdehyde <-> L-homoserine zwitterion + NAD(+) in the intracellular. L-Homoserine:NAD+ oxidoreductase (EC 1.1.1.3), encoded by NT08PM_1223.
- H(+) + L-aspartate 4-semialdehyde + NADPH <-> L-homoserine zwitterion + NADP(+) in the intracellular. L-homoserine:NADP+ oxidoreductase (EC 1.1.1.3), encoded by NT08PM_1223.
- CoA + O-acetyl-L-homoserine zwitterion <-> acetyl-CoA(4-) + L-homoserine zwitterion in the intracellular. Acetyl-CoA:L-homoserine O-acetyltransferase (EC 2.3.1.31), encoded by NT08PM_0393.
- CoA + O-acetyl-L-serine zwitterion <-> acetyl-CoA(4-) + L-serine in the intracellular. acetyl-CoA:L-serine O-acetyltransferase (EC 2.3.1.30), encoded by NT08PM_1744.
- 2-aminoacrylic acid + H2O <-> L-serine in the intracellular. L-Serine hydro-lyase (EC 4.3.1.17), encoded by NT08PM_1358.
- adenine + 5-S-methyl-5-thio-alpha-D-ribofuranose <-> 5'-S-methyl-5'-thioadenosine + H2O in the intracellular. Methylthioadenosine methylthioribohydrolase (EC 3.2.2.16, 3.2.2.9), encoded by NT08PM_1138.
- H2O + L-cystathionine dizwitterion <-> homocysteine zwitterion + NH4(+) + pyruvate in the intracellular. L-cystathionine L-homocysteine-lyase (deaminating; pyruvate-forming) (EC 4.4.1.8), encoded by NT08PM_0469 or NT08PM_1676.
- homocysteine zwitterion + 5-methyltetrahydropteroyltri-L-glutamate(4-) <-> tetrahydropteroyltri-L-glutamate(4-) + L-methionine zwitterion in the intracellular. 5-Methyltetrahydropteroyltri-L-glutamate:L-homocysteine S-methyltransferase (EC 2.1.1.14), encoded by NT08PM_0894.
- H2O + ATP + L-methionine zwitterion <-> diphosphate(3-) + S-adenosyl-L-methionine + phosphate in the intracellular. ATP:L-methionine S-adenosyltransferase (EC 2.5.1.6), encoded by NT08PM_0199.
- H(+) + S-adenosyl-L-homocysteine + L-methionine zwitterion <-> homocysteine zwitterion + S-adenosyl-L-methionine in the intracellular. S-Adenosyl-L-methionine:L-homocysteine S-methyltransferase (EC 2.1.1.-, 2.1.1.10), encoded by NT08PM_0894.
- homocysteine zwitterion + (S)-4,5-dihydroxypentane-2,3-dione <-> S-(5-deoxy-D-ribos-5-yl)-L-homocysteine zwitterion in the intracellular. S-(5-deoxy-D-ribos-5-yl)-L-homocysteine homocysteine-lyase [(4S)-4,5-dihydroxypentan-2,3-dione-forming] (EC 4.4.1.21), encoded by NT08PM_0171.
- adenine + S-(5-deoxy-D-ribos-5-yl)-L-homocysteine zwitterion <-> S-adenosyl-L-homocysteine + H2O in the intracellular. S-Adenosyl-L-homocysteine homocysteinylribohydrolase (EC 3.2.2.9), encoded by NT08PM_1138.
- O-succinyl-L-homoserinate(1-) + hydrogen sulfide <-> homocysteine zwitterion + succinate(2-) in the intracellular. O4-succinyl-L-homoserine:hydrogen sulfide S-(3-amino-3-carboxypropyl)transferase (EC 2.5.1.-, 2.5.1.48, 4.2.99.9), encoded by NT08PM_0235.
- H(+) + thioredoxin + trioxidosulfanidosulfate(1-) + O-acetyl-L-homoserine zwitterion <-> homocysteine zwitterion + thioredoxin disulfide + acetate + HSO(3)(-) in the intracellular. O-acetyl-L-homoserine acetate-lyase (L-homocysteine forming) (EC 2.5.1.49), encoded by NT08PM_0235 or NT08PM_0533.
- acetate + L-cysteine zwitterion <-> O-acetyl-L-serine zwitterion + hydrogen sulfide in the intracellular. O3-acetyl-L-serine:hydrogen-sulfide 2-amino-2-carboxyethyltransferase (EC 2.5.1.47, 2.5.1.49, 2.5.1.65, 4.2.99.8), encoded by NT08PM_2030.
- H2O + L-cysteine zwitterion <-> H(+) + NH4(+) + pyruvate + hydrogen sulfide in the intracellular. L-Cysteine hydrogen-sulfide-lyase (deaminating; pyruvate-forming) (EC 4.1.99.1, 4.4.1.1, 4.4.1.8), encoded by NT08PM_0469 or NT08PM_1676.
- O-acetyl-L-homoserine zwitterion + hydrogen sulfide <-> homocysteine zwitterion + acetate in the intracellular. O-acetyl-L-homoserine:hydrogen sulfide S-(3-amino-3-carboxypropyl)transferase (EC 2.5.1.49, 4.2.99.10, 4.2.99.8), encoded by NT08PM_0533 or NT08PM_0235.
- H(+) + acetate + L-cystathionine dizwitterion <-> L-cysteine zwitterion + O-acetyl-L-homoserine zwitterion in the intracellular. O-Acetyl-L-homoserine succinate-lyase (adding cysteine) (EC 2.5.1.48, 2.5.1.49, 4.2.99.9), encoded by NT08PM_0235.
- H(+) + succinate(2-) + L-cystathionine dizwitterion <-> L-cysteine zwitterion + O-succinyl-L-homoserinate(1-) in the intracellular. O-Succinyl-L-homoserine succinate-lyase (adding cysteine) (EC 2.5.1.48, 4.2.99.9), encoded by NT08PM_0235.
- H(+) + H2O + O-succinyl-L-homoserinate(1-) <-> 2 H(+) + NH4(+) + 2-oxobutanoate + succinate(2-) in the intracellular. O-Succinyl-L-homoserine succinate-lyase (deaminating; 2-oxobutanoate-forming) (EC 2.5.1.48, 4.2.99.9), encoded by NT08PM_0235.
- H2O + L-cystine zwitterion <-> NH4(+) + pyruvate + 3-disulfanyl-L-alanine zwitterion in the intracellular. L-Cystine L-Cysteine-lyase (deaminating) (EC 4.4.1.1, 4.4.1.8), encoded by NT08PM_0469 or NT08PM_1676.
- L-methionine zwitterion + (6S)-5,6,7,8-tetrahydrofolate <-> homocysteine zwitterion + 5-methyltetrahydrofolate(2-) in the intracellular. 5-Methyltetrahydrofolate:L-homocysteine S-methyltransferase (EC 2.1.1.13, 2.1.1.14), encoded by NT08PM_0894.
- homocysteine zwitterion + betaine <-> N,N-dimethylglycine zwitterion + L-methionine zwitterion in the intracellular. Trimethylaminoacetate:L-homosysteine S-methyltransferase (EC 2.1.1.5), encoded by NT08PM_0894.

Genes: NT08PM_0313, NT08PM_1223, NT08PM_1969, NT08PM_1138, NT08PM_0469, NT08PM_1676, NT08PM_0894, NT08PM_0199, NT08PM_0171, NT08PM_0235, NT08PM_2030, NT08PM_1744, NT08PM_1358, NT08PM_0393, NT08PM_0533